Glycolysis / Gluconeogenesis in Bacteroides uniformis
Subsystem of 820.0 (lanl/friendlyNets), a genome-scale metabolic model of Bacteroides uniformis. It holds 13 reactions and 20 genes.
The model file names no subsystems; reactions are grouped by the subsystem or pathway that their identifiers have in BiGG, VMH, KEGG or MetaCyc, so a group may be only a fragment of its pathway.

1. ATP:oxaloacetate carboxy-lyase (transphosphorylating;phosphoenolpyruvate-forming) (rxn00247_c0), EC 4.1.1.49
   Oxaloacetate + ATP → CO2 + Phosphoenolpyruvate + ADP  (cytosol)
   Genes: pckA

2. 2-phospho-D-glycerate hydro-lyase (phosphoenolpyruvate-forming) (rxn00459_c0), EC 4.2.1.11
   2-Phospho-D-glycerate ⇌ H2O + Phosphoenolpyruvate  (cytosol)
   Genes: WP_022402052.1 or eno

3. Acetate:CoA ligase (ADP-forming) (rxn00172_c0), EC 6.2.1.13
   Acetate + ATP + CoA → ADP + Phosphate + Acetyl-CoA  (cytosol)
   Genes: WP_005834364.1

4. ATP:pyruvate 2-O-phosphotransferase (rxn00148_c0), EC 2.7.1.40
   ATP + Pyruvate → ADP + Phosphoenolpyruvate + H+  (cytosol)
   Genes: WP_005834375.1

5. D-Glyceraldehyde-3-phosphate:NAD+ oxidoreductase(phosphorylating) (rxn00781_c0), EC 1.2.1.12, 1.2.1.59
   NAD + Phosphate + Glyceraldehyde3-phosphate ⇌ 1,3-Bisphospho-D-glycerate + NADH + H+  (cytosol)
   Genes: gap

6. ATP:3-phospho-D-glycerate 1-phosphotransferase (rxn01100_c0), EC 2.7.2.3
   ATP + 3-Phosphoglycerate ⇌ ADP + 1,3-Bisphospho-D-glycerate  (cytosol)
   Genes: WP_005826368.1

7. beta-D-Glucose 6-phosphate ketol-isomerase (rxn02380_c0), EC 5.3.1.9
   beta-D-Glucose 6-phosphate ⇌ D-fructose-6-phosphate  (cytosol)
   Genes: QWU49_RS19025

8. D-glyceraldehyde-3-phosphate aldose-ketose-isomerase (rxn00747_c0), EC 5.3.1.1
   Glyceraldehyde3-phosphate ⇌ Glycerone-phosphate  (cytosol)
   Genes: WP_005833347.1

9. 2-Phospho-D-glycerate 2,3-phosphomutase (rxn01106_c0), EC 5.4.2.1, 5.4.2.11, 5.4.2.12
   2-Phospho-D-glycerate ⇌ 3-Phosphoglycerate  (cytosol)
   Genes: gpmA or gpmI

10. pyruvate:thiamin diphosphate acetaldehydetransferase (decarboxylating) (rxn00011_c0), EC 1.2.4.1, 2.2.1.6, 4.1.1.1
   Pyruvate + TPP + H+ → 2-Hydroxyethyl-ThPP + CO2  (cytosol)
   Genes: ilvN and WP_009037958.1

11. Acetate:CoA ligase (AMP-forming) (rxn00175_c0), EC 6.2.1.1
   ATP + CoA + Acetate → PPi + AMP + Acetyl-CoA + H+  (cytosol)
   Genes: WP_009037781.1

12. alpha-D-Glucose 1-phosphate 1,6-phosphomutase (rxn00704_c0), EC 5.4.2.2, 5.4.2.5
   Glucose-1-phosphate ⇌ D-glucose-6-phosphate  (cytosol)
   Genes: WP_217291474.1

13. D-glucose 1-epimerase (rxn01171_c0), EC 5.1.3.3
   D-Glucose ⇌ beta-D-Glucose  (cytosol)
   Genes: WP_034528954.1 or QWU49_RS05215 or WP_039160756.1 or QWU49_RS14020 or QWU49_RS11485